# Cardiolipin Biosynthesis CL(i-14:0/i-13:0/i-14:0/a-25:0) (SMP0062118, PW063070)

Organism: Homo sapiens
Category: Disease

## Steps
1. NADH + Dihydroxyacetone phosphate + Hydrogen Ion => NAD + Glycerol 3-phosphate; catalysed by Glycerol-3-phosphate dehydrogenase [NAD(+)], cytoplasmic (GPD1)
2. Isotetradecanoyl-CoA + Glycerol 3-phosphate => Coenzyme A + LPA(i-14:0/0:0); catalysed by Glycerol-3-phosphate acyltransferase 1, mitochondrial (GPAM)
3. LPA(i-14:0/0:0) + Isotridecanoyl-CoA => PA(i-14:0/i-13:0) + Coenzyme A; catalysed by 1-acyl-sn-glycerol-3-phosphate acyltransferase epsilon (AGPAT5)
4. PA(i-14:0/i-13:0) + Cytidine triphosphate => CDP-DG(i-14:0/i-13:0) + Pyrophosphate; catalysed by Phosphatidate cytidylyltransferase 2 (CDS2); EC 2.7.7.41
5. CDP-DG(i-14:0/i-13:0) + Glycerol 3-phosphate => Cytidine monophosphate + PGP(i-14:0/i-13:0); catalysed by CDP-diacylglycerol--glycerol-3-phosphate 3-phosphatidyltransferase, mitochondrial (PGS1); EC 2.7.8.5
6. Water + PGP(i-14:0/i-13:0) => PG(i-14:0/i-13:0) + Phosphate; catalysed by Phosphatidylglycerophosphatase and protein-tyrosine phosphatase 1 (PTPMT1)
7. PG(i-14:0/i-13:0) + CDP-DG(i-14:0/a-25:0) => Cytidine monophosphate + CL(i-14:0/i-13:0/i-14:0/a-25:0); catalysed by Cardiolipin synthase (CRLS1)

## Linked pathways
Glycolysis via Dihydroxyacetone phosphate

## Proteins
Phosphatidate cytidylyltransferase 2 (CDS2, O95674); Cardiolipin synthase (CRLS1, Q9UJA2); CDP-diacylglycerol--glycerol-3-phosphate 3-phosphatidyltransferase, mitochondrial (PGS1, Q32NB8); Glycerol-3-phosphate acyltransferase 1, mitochondrial (GPAM, Q9HCL2); Glycerol-3-phosphate dehydrogenase [NAD(+)], cytoplasmic (GPD1, P21695); Phosphatidylglycerophosphatase and protein-tyrosine phosphatase 1 (PTPMT1, Q8WUK0); 1-acyl-sn-glycerol-3-phosphate acyltransferase epsilon (AGPAT5, Q9NUQ2)

## Metabolites
CDP-DG(i-14:0/a-25:0); CDP-DG(i-14:0/i-13:0); CL(i-14:0/i-13:0/i-14:0/a-25:0); Coenzyme A; Cytidine monophosphate; Cytidine triphosphate; Dihydroxyacetone phosphate; Glycerol 3-phosphate; Hydrogen Ion; Isotetradecanoyl-CoA; Isotridecanoyl-CoA; LPA(i-14:0/0:0); NAD; NADH; PA(i-14:0/i-13:0); PG(i-14:0/i-13:0); PGP(i-14:0/i-13:0); Phosphate; Pyrophosphate; Water

## Summary
Cardiolipin (CL) is an important component of the inner mitochondrial membrane where it constitutes about 20% of the total lipid composition. It is essential for the optimal function of numerous enzymes that are involved in mitochondrial energy metabolism. (Wikipedia) Cardiolipin biosynthesis occurs mainly in the mitochondria, but there also exists an alternative synthesis route for CDP-diacylglycerol that takes place in the endoplasmic reticulum. This second route may supplement this pathway. All membrane-localized enzymes are coloured dark green in the image. First, dihydroxyacetone phosphate (or glycerone phosphate) from glycolysis is used by the cytosolic enzyme glycerol-3-phosphate dehydrogenase [NAD(+)] to synthesize sn-glycerol 3-phosphate. Second, the mitochondrial outer membrane enzyme glycerol-3-phosphate acyltransferase esterifies an acyl-group to the sn-1 position of sn-glycerol 3-phosphate to form 1-acyl-sn-glycerol 3-phosphate (lysophosphatidic acid or LPA). Third, the enzyme 1-acyl-sn-glycerol-3-phosphate acyltransferase converts LPA into phosphatidic acid (PA or 1,2-diacyl-sn-glycerol 3-phosphate) by esterifying an acyl-group to the sn-2 position of the glycerol backbone. PA is then transferred to the inner mitochondrial membrane to continue cardiolipin synthesis. Fourth, magnesium-dependent phosphatidate cytidylyltransferase catalyzes the conversion of PA into CDP-diacylglycerol. Fifth, CDP-diacylglycerol--glycerol-3-phosphate 3-phosphatidyltransferase synthesizes phosphatidylglycerophosphate (PGP). Sixth, phosphatidylglycerophosphatase and protein-tyrosine phosphatase dephosphorylates PGP to form phosphatidylglycerol (PG). Last, cardiolipin synthase catalyzes the synthesis of cardiolipin by transferring a phosphatidyl group from a second CDP-diacylglycerol to PG. It requires a divalent metal cation cofactor. Newly synthesized cardiolipins undergo remodeling, a process carried out by the enzyme tafazzin. A mutated tafazzin gene disrupts this post-synthetic remodeling and causes Barth syndrome (BTHS), an X-linked human disease (PMID: 16973164). BTHS patients seem to lack acyl specificity and consequently, many potential cardiolipin species can exist (PMID: 16226238).

## References
PMID 16678169, PMID 21173190, PMID 22409430, PMID 18238778, PMID 16460752, PMID 24549054, PMID 7772607, PMID 14702039, PMID 17974005